One subsystem of AGORA2 Klebsiella pneumoniae 342, a genome-scale metabolic model of Klebsiella pneumoniae 342, version 2.01: 28 reactions and 64 genes.
Reactions are grouped by the subsystem they have in other AGORA2 strains.

1. ATP:D-allose 6-phosphotransferase
   D-Allose + ATP ⇌ ADP + D-Allose 6-phosphate + H+  (cytoplasm)
   Genes: WP_012542226.1

2. alpha-D-mannosyl-3-phosphoglycerate phosphohydrolase
   2-(alpha-D-Mannosyl)-3-phosphoglycerate + H2O ⇌ H+ + 2(alpha-D-Mannosyl)-D-glycerate + phosphate  (cytoplasm)
   Genes: WP_008805709.1

3. D-Fructose 2-phosphate phosphatase
   beta-D-Fructose 2-phosphate + H2O ⇌ D-Fructose + H+ + phosphate  (cytoplasm)
   Genes: WP_008804233.1

4. Hexokinase (D-Fructose:ATP), EC 2.7.1.1, 2.7.1.4
   ATP + D-Fructose → ADP + D-Fructose 6-phosphate + H+  (cytoplasm)
   KEGG R00867; MetaNetX MNXR100614

5. ADP:D-fructose-6-phosphate 1-phosphotransferase
   ADP + D-Fructose 6-phosphate ⇌ AMP + D-Fructose 1,6-bisphosphate + H+  (cytoplasm)
   Genes: KPK_RS20560 or KPK_RS26245 or KPK_RS12670 or KPK_RS18675 or WP_008804868.1 or WP_012541288.1 or WP_012543296.1

6. mannitol-1-phosphate 5-dehydrogenase, EC 1.1.1.17
   D-Mannitol 1-phosphate + NAD+ ⇌ D-Fructose 6-phosphate + H+ + NADH  (cytoplasm)
   Genes: KPK_RS00750 or WP_008806863.1 or KPK_RS00750 or WP_008806863.1
   MetaNetX MNXR83262

7. Mannose-6-Phosphate Isomerase, EC 5.3.1.8
   D-Mannose 6-phosphate ⇌ D-Fructose 6-phosphate  (cytoplasm)
   Genes: KPK_RS08035 or KPK_RS14035 or KPK_RS12985 or WP_008805077.1 or KPK_RS08060
   KEGG R01819; MetaNetX MNXR101382

8. sorbitol-6-phosphate dehydrogenase, EC 1.1.1.140
   NAD+ + D-Sorbitol 6-phosphate ⇌ D-Fructose 6-phosphate + H+ + NADH  (cytoplasm)
   Genes: KPK_RS24975 or KPK_RS05265 or WP_002884614.1 or KPK_RS05265 or WP_002884614.1 or KPK_RS24975
   MetaNetX MNXR84172

9. Ketohexokinase, EC 2.7.1.3
   ATP + D-Fructose → ADP + D-Fructose 1-phosphate + H+  (cytoplasm)
   Genes: KPK_RS25245
   Rhea 18148; KEGG R00866; MetaNetX MNXR100936

10. D-Fructose 1-Phosphate D-Glyceraldehyde-3-Phosphate-Lyase, EC 4.1.2.13
   D-Fructose 1-phosphate ⇌ Dihydroxyacetone phosphate + D-Glyceraldehyde  (cytoplasm)
   Genes: KPK_RS20565 or KPK_RS03605
   Rhea 30854; KEGG R02568; MetaNetX MNXR99460

11. L-fuculose 1-phosphate aldolase, EC 4.1.2.17
   L-Fuculose 1-phosphate ⇌ Dihydroxyacetone phosphate + (S)-lactaldehyde  (cytoplasm)
   Genes: KPK_RS04680 or KPK_RS02795
   MetaNetX MNXR82812

12. Rhamnulose-1-phosphate aldolase, EC 4.1.2.19
   L-Rhamnulose 1-phosphate ⇌ Dihydroxyacetone phosphate + (S)-lactaldehyde  (cytoplasm)
   Genes: WP_008807883.1 or KPK_RS25970
   MetaNetX MNXR84117

13. Triokinase, EC 2.7.1.28
   ATP + D-Glyceraldehyde → ADP + Glyceraldehyde 3-phosphate + H+  (cytoplasm)
   Genes: WP_008806249.1 or KPK_RS04800
   KEGG R01059; MetaNetX MNXR104940

14. D-mannitol dehydrogenase, EC 1.1.1.67, 1.1.1.11
   D-Mannitol + NAD+ ⇌ D-Fructose + H+ + NADH  (cytoplasm)
   Genes: WP_012541055.1 or KPK_RS07820
   MetaNetX MNXR79224

15. xylose isomerase, EC 5.3.1.5
   D-glucose ⇌ D-Fructose  (cytoplasm)
   Genes: WP_008806876.1 or KPK_RS00870 or WP_012540818.1 or WP_012543015.1 or KPK_RS23345 or WP_012543196.1 or KPK_RS24935
   MetaNetX MNXR93649

16. ATP:erythritol 4-phosphotransferase
   ATP + Erythritol ⇌ ADP + D-Erythritol 4-phosphate  (cytoplasm)
   Genes: KPK_RS00415 or WP_008806810.1

17. Fructose-2, 6-Bisphosphate 2-Phosphatase, EC 3.1.3.46
   beta-D-fructofuranose 2,6-bisphosphate(4-) + H2O → D-Fructose 6-phosphate + phosphate  (cytoplasm)
   Genes: KPK_RS20010
   KEGG R02731; MetaNetX MNXR99466

18. L-fucose isomerase, EC 5.3.1.25
   L-fucose ⇌ L-fuculose  (cytoplasm)
   Genes: WP_012540713.1 or KPK_RS04670
   MetaNetX MNXR2192

19. L-fuculokinase, EC 2.7.1.51
   ATP + L-fuculose → ADP + L-Fuculose 1-phosphate + H+  (cytoplasm)
   Genes: WP_012540711.1 or KPK_RS04665
   MetaNetX MNXR2193

20. Fucokinase, EC 2.7.1.52
   ATP + L-fucose → ADP + L-Fucose 1-phosphate + H+  (cytoplasm)
   Genes: KPK_RS07550 or WP_004103928.1
   MetaNetX MNXR99595

21. mannose-1-phosphate guanylyltransferase, EC 2.7.7.13
   GTP + H+ + D-Mannose 1-phosphate → GDP-alpha-D-mannose(2-) + Diphosphate  (cytoplasm)
   Genes: WP_004180506.1 or WP_004180506.1
   Rhea 15232; KEGG R00885; MetaNetX MNXR101375

22. Mannose-1-Phosphate Guanylyltransferase (GDP), EC 2.7.7.22
   GDP + H+ + D-Mannose 1-phosphate → GDP-alpha-D-mannose(2-) + phosphate  (cytoplasm)
   Genes: KPK_RS08060 or KPK_RS08035 or KPK_RS08035 or KPK_RS08060
   Rhea 12908; KEGG R00883; MetaNetX MNXR101376

23. Alpha-galactosidase (EC 3.2.1.22)
   H2O + mannotriose (beta-1,4) ⇌ D-Galactose + Melibiose  (cytoplasm)
   Genes: KPK_RS24480 or WP_012543279.1 or KPK_RS26010
   MetaNetX MNXR79744

24. Phosphomannomutase, EC 5.4.2.8
   D-Mannose 1-phosphate ⇌ D-Mannose 6-phosphate  (cytoplasm)
   Genes: KPK_RS08065 or KPK_RS08040
   Rhea 11143; KEGG R01818; MetaNetX MNXR101729

25. L-rhamnose isomerase, EC 5.3.1.14
   L-Rhamnose ⇌ L-Rhamnulose  (cytoplasm)
   Genes: WP_012543272.1 or KPK_RS25965 or WP_012543272.1 or KPK_RS25965
   MetaNetX MNXR4630

26. rhamnulokinase, EC 2.7.1.5
   ATP + L-Rhamnulose → ADP + H+ + L-Rhamnulose 1-phosphate  (cytoplasm)
   Genes: KPK_RS25960 or WP_012543271.1
   MetaNetX MNXR4631

27. salicylaldehyde:NAD+ oxidoreductase
   H2O + NAD+ + Salicylaldehyde ⇌ 2 H+ + NADH + Salicylic acid, o-Hydroxybenzoic acid  (cytoplasm)
   Genes: WP_008803924.1 or WP_012540397.1 or KPK_RS01550 or KPK_RS12395 or WP_012541678.1

28. L-sorbose 1-phosphate reductase, EC 1.1.1.-
   NADPH + L-Sorbose 1-phosphate ⇌ NADP+ + D-Sorbitol 6-phosphate  (cytoplasm)
   Genes: KPK_RS25000 or WP_008807323.1
   MetaNetX MNXR59462

Subsystem: Fructose and mannose metabolism